A KEGG organism pathway
Organism: Mycobacterium tuberculosis variant bovis BCG Korea 1168P (Prokaryotes > Bacteria > Actinomycetota > Mycobacterium)
Projected from a reference pathway through KEGG orthologs, so not all of it need apply to this organism.
Only part of this genome's gene assignments is listed here.

Reaction sequence 1 (genes listed for only part of it)
Step 1: L-Methionine => S-Adenosyl-L-methionine. Orthophosphate + Diphosphate + S-Adenosyl-L-methionine <=> ATP + L-Methionine + H2O (R00177, EC 2.5.1.6). Catalysed by S-adenosylmethionine synthetase: K60_014950.
Step 2: S-Adenosyl-L-methionine => S-Adenosyl-L-homocysteine. Reaction R04858.
Step 3: S-Adenosyl-L-homocysteine => L-Homocysteine. S-Adenosyl-L-homocysteine + H2O <=> Adenosine + L-Homocysteine (R00192, EC 3.13.2.1). Catalysed by adenosylhomocysteinase: K60_033770.
Step 4: L-Serine + L-Homocysteine => L-Cystathionine. L-Serine + L-Homocysteine <=> L-Cystathionine + H2O (R01290, EC 4.2.1.22). Catalysed by cystathionine beta-synthase: K60_011570.

Reaction sequence 2 (genes listed for only part of it)
Step 1: Tetrahydrofolate <=> 5,10-Methylenetetrahydrofolate. 5,10-Methylenetetrahydrofolate + Glycine + H2O <=> Tetrahydrofolate + L-Serine (R00945, EC 2.1.2.1). Catalysed by glycine hydroxymethyltransferase: K60_000770, K60_011780.
Step 2: 5,10-Methylenetetrahydrofolate <=> 5,10-Methenyltetrahydrofolate. 5,10-Methylenetetrahydrofolate + NADP+ <=> 5,10-Methenyltetrahydrofolate + NADPH (R01220, EC 1.5.1.5). Catalysed by methylenetetrahydrofolate dehydrogenase (NADP+) / methenyltetrahydrofolate cyclohydrolase: K60_034960.
Step 3: 5,10-Methenyltetrahydrofolate <=> 10-Formyltetrahydrofolate. 5,10-Methenyltetrahydrofolate + H2O <=> 10-Formyltetrahydrofolate + H+ (R01655, EC 3.5.4.9). Catalysed by methylenetetrahydrofolate dehydrogenase (NADP+) / methenyltetrahydrofolate cyclohydrolase: K60_034960.
Step 4: 10-Formyltetrahydrofolate <=> Tetrahydrofolate. Reaction R00943.

Further reactions
- 5-Methyltetrahydrofolate <=> Tetrahydrofolate. 5-Methyltetrahydrofolate + L-Homocysteine <=> Tetrahydrofolate + L-Methionine (R00946, EC 2.1.1.13). Catalysed by 5-methyltetrahydrofolate--homocysteine methyltransferase: K60_022040.
- Tetrahydrofolate <=> 5,10-Methylenetetrahydrofolate. [Protein]-S8-aminomethyldihydrolipoyllysine + Tetrahydrofolate <=> Dihydrolipoylprotein + 5,10-Methylenetetrahydrofolate + Ammonia (R04125, EC 2.1.2.10). Catalysed by glycine cleavage system T protein (aminomethyltransferase): K60_022930.
- 5,10-Methylenetetrahydrofolate <=> Dihydrofolate. dUMP + 5,10-Methylenetetrahydrofolate <=> Dihydrofolate + dTMP (R02101, EC 2.1.1.45). Catalysed by thymidylate synthase: K60_028590.
- Dihydrofolate <=> Tetrahydrofolate. Tetrahydrofolate + NAD+ <=> Dihydrofolate + NADH + H+ (R00936, EC 1.5.1.3). Catalysed by dihydrofolate reductase: K60_028580.
- Dihydrofolate <=> Tetrahydrofolate. Tetrahydrofolate + NADP+ <=> Dihydrofolate + NADPH + H+ (R00939, EC 1.5.1.3). Catalysed by dihydrofolate reductase: K60_028580.
- 5,10-Methylenetetrahydrofolate <=> Tetrahydrofolate. 5,10-Methylenetetrahydrofolate + dUMP + NADPH + H+ <=> Tetrahydrofolate + dTMP + NADP+ (R06613, EC 2.1.1.148). Catalysed by thymidylate synthase (FAD): K60_028480.
- 5,10-Methenyltetrahydrofolate => Folinic acid. Folinic acid <=> 5,10-Methenyltetrahydrofolate + H2O (R02300, EC 2.1.2.10). Catalysed by glycine cleavage system T protein (aminomethyltransferase): K60_022930.
- Folinic acid => 5,10-Methenyltetrahydrofolate. ATP + Folinic acid + H+ <=> ADP + Orthophosphate + 5,10-Methenyltetrahydrofolate (R02301, EC 6.3.3.2). Catalysed by 5-formyltetrahydrofolate cyclo-ligase: K60_010620.
- 5,10-Methenyltetrahydrofolate => Tetrahydrofolate. 5'-Phosphoribosylglycinamide + 5,10-Methenyltetrahydrofolate + H2O <=> 5'-Phosphoribosyl-N-formylglycinamide + Tetrahydrofolate (R04326, EC 2.1.2.2). Catalysed by phosphoribosylglycinamide formyltransferase 1: K60_010240.
- 10-Formyltetrahydrofolate => Tetrahydrofolate. 10-Formyltetrahydrofolate + H2O <=> Formate + Tetrahydrofolate (R00944, EC 3.5.1.10). Catalysed by formyltetrahydrofolate deformylase: K60_030720.
- 10-Formyltetrahydrofolate <=> Tetrahydrofolate. 10-Formyltetrahydrofolate + 5'-Phosphoribosylglycinamide <=> Tetrahydrofolate + 5'-Phosphoribosyl-N-formylglycinamide (R04325, EC 2.1.2.2). Catalysed by phosphoribosylglycinamide formyltransferase 1: K60_010240.
- 10-Formyltetrahydrofolate <=> Tetrahydrofolate. 10-Formyltetrahydrofolate + 1-(5'-Phosphoribosyl)-5-amino-4-imidazolecarboxamide <=> Tetrahydrofolate + 1-(5'-Phosphoribosyl)-5-formamido-4-imidazolecarboxamide (R04560, EC 2.1.2.3). Catalysed by phosphoribosylaminoimidazolecarboxamide formyltransferase / IMP cyclohydrolase: K60_010250.
- L-Homocysteine => L-Methionine. S-Methyl-L-methionine + L-Homocysteine <=> 2 L-Methionine (R11063, EC 2.1.1.10). Catalysed by homocysteine S-methyltransferase: K60_025530.
- Folate => Tetrahydrofolate. Tetrahydrofolate + 2 NAD+ <=> Folate + 2 NADH + 2 H+ (R00937, EC 1.5.1.3). Catalysed by dihydrofolate reductase: K60_028580.
- Folate => Tetrahydrofolate. Tetrahydrofolate + 2 NADP+ <=> Folate + 2 NADPH + 2 H+ (R00940, EC 1.5.1.3). Catalysed by dihydrofolate reductase: K60_028580.
- Folate <=> Dihydrofolate. Dihydrofolate + NAD+ <=> Folate + NADH + H+ (R02235, EC 1.5.1.3). Catalysed by dihydrofolate reductase: K60_028580.
- Folate <=> Dihydrofolate. Dihydrofolate + NADP+ <=> Folate + NADPH + H+ (R02236, EC 1.5.1.3). Catalysed by dihydrofolate reductase: K60_028580.

Other genes on the map
- K60_019180: glycine dehydrogenase [K00281; EC 1.4.4.2]
- K60_004880: dihydrolipoamide dehydrogenase [K00382; EC 1.8.1.4]
- K60_019120: glycine cleavage system H protein [K02437]

The pathway described above: One carbon pool by folate - Mycobacterium tuberculosis variant bovis BCG Korea 1168P
KEGG pathway mbk00670
Class: Metabolism > Metabolism of cofactors and vitamins

Modules complete in this genome
- Glycine cleavage system (M00621)
